One subsystem of Roseibacterium-elongatum (paromita98/RECONSTRUCTION-OF-GENOME-SCALE-METABOLIC-MODEL), a genome-scale metabolic model of Roseicyclus elongatus: 4 reactions and 2 genes.

- O2 + 2 Choline → 2 H2O + 2 Betaine aldehyde in the cytosol. Choline:oxygen 1-oxidoreductase (EC 1.1.3.17), encoded by NZ_CP004372_1_1425919_1427529 or NZ_CP004372_1_2197074_2195446.
- H2O + O2 + Betaine aldehyde → H+ + H2O2 + BET in the cytosol. betaine aldehyde:oxygen oxidoreductase (EC 1.1.3.17), encoded by NZ_CP004372_1_1425919_1427529 or NZ_CP004372_1_2197074_2195446.
- O2 + Choline → H2O2 + Betaine aldehyde in the cytosol. Choline:oxygen 1-oxidoreductase (EC 1.1.3.17), encoded by NZ_CP004372_1_1425919_1427529 or NZ_CP004372_1_2197074_2195446.
- H2O + 2 O2 + Choline → H+ + 2 H2O2 + BET in the cytosol. choline oxidase (EC 1.1.3.17), encoded by NZ_CP004372_1_1425919_1427529 or NZ_CP004372_1_2197074_2195446.

Genes: NZ_CP004372_1_1425919_1427529, NZ_CP004372_1_2197074_2195446

Subsystem: choline degradation II